Riboflavin metabolism in Amycolatopsis mediterranei (strain U-32)
Subsystem of Path2Models BMID000000141093, a genome-scale metabolic model of Amycolatopsis mediterranei (strain U-32). It holds 14 reactions and 32 genes.
The model assigns no subsystems; reactions are grouped by the KEGG pathway of their KEGG reaction, so a group may be only a fragment of its pathway. Arrows are two-way because the pipeline did not curate directions.

reaction | equation | compartment | EC | gene rule | PMID
MNXR55426_i: ATP:FMN adenylyltransferase | H(+) + ATP + flavin mononucleotide ⇌ diphosphate(3-) + FAD | intracellular | 2.7.7.2 | AMED_2515 or AMED_6322 or MetaCyc_GCZN_2511_MONOMER | -
MNXR2835_i: GTP 7,8-8,9-dihydrolase (diphosphate-forming) | 3 H2O + GTP ⇌ 2 H(+) + diphosphate(3-) + formate + 2,5-diamino-4-hydroxy-6-(5-phosphonatoribosylamino)pyrimidine(3-) | intracellular | 3.5.4.25 | AMED_2773 or AMED_3340 or AMED_5256 or AMED_8347 or MetaCyc_GCZN_3328_MONOMER or MetaCyc_GCZN_5223_MONOMER or MetaCyc_GCZN_8274_MONOMER | -
MNXR1583_i: 2,5-Diamino-6-hydroxy-4-(5-phosphoribosylamino)-pyrimidine 2-aminohydrolase | H(+) + H2O + 2,5-diamino-4-hydroxy-6-(5-phosphonatoribosylamino)pyrimidine(3-) ⇌ NH4(+) + 5-amino-6-(5-phospho-D-ribosylamino)uracil | intracellular | 3.5.4.26 | MetaCyc_GCZN_7012_MONOMER | -
MNXR745_i: 5-amino-6-(5-phosphoribitylamino)uracil:NADP+ 1'-oxidoreductase | H(+) + 5-amino-6-(5-phospho-D-ribosylamino)uracil + NADPH ⇌ 5-amino-6-(5-phospho-D-ribitylamino)uracil + NADP(+) | intracellular | 1.1.1.193 | AMED_7071 or MetaCyc_GCZN_2673_MONOMER or MetaCyc_GCZN_7012_MONOMER or MetaCyc_GCZN_7570_MONOMER | -
MNXR4352_i: R07280 | 5-amino-6-(D-ribitylamino)uracil + phosphate ⇌ 5-amino-6-(5-phospho-D-ribitylamino)uracil + H2O | intracellular | 3.1.3.- | - | -
MNXR55424_i: FMNH2:NADP+ oxidoreductase | 2 H(+) + flavin mononucleotide + NADPH ⇌ FMNH2 + NADP(+) | intracellular | 1.5.1.-, 1.5.1.29, 1.5.1.38, 1.5.1.39 | AMED_1301 or AMED_8872 or MetaCyc_GCZN_1309_MONOMER or MetaCyc_GCZN_2990_MONOMER or MetaCyc_GCZN_3005_MONOMER or MetaCyc_GCZN_5533_MONOMER or MetaCyc_GCZN_8196_MONOMER or MetaCyc_GCZN_8798_MONOMER or MetaCyc_GCZN_8985_MONOMER | -
MNXR18583_i: R09083 | 5,6-dimethylbenzimidazole + H2O + D-erythrose 4-phosphate(2-) ⇌ FMNH2 + dioxygen | intracellular | 1.14.99.40 | AMED_7059 | -
MNXR55427_i: FMNH2:NAD+ oxidoreductase | 2 H(+) + NADH(2-) + flavin mononucleotide ⇌ FMNH2 + NAD(+) | intracellular | 1.5.1.-, 1.5.1.29, 1.5.1.39, 1.5.1.41, 1.5.1.42 | AMED_1301 or AMED_8872 | -
MNXR55201_i: D-ribulose 5-phosphate formate-lyase (L-3,4-dihydroxybutan-2-one 4-phosphate-forming) | H(+) + 1-deoxy-L-glycero-tetrulose 4-phosphate + formate ⇌ D-ribulose 5-phosphate(2-) | intracellular | 4.1.99.12 | AMED_2773 or MetaCyc_GCZN_2769_MONOMER or MetaCyc_GCZN_9019_MONOMER | -
MNXR54973_i: riboflavin-5-phosphate phosphohydrolase (acid optimum) | H2O + flavin mononucleotide ⇌ riboflavin + phosphate | intracellular | 3.1.3.-, 3.1.3.2 | AMED_5943 | -
MNXR55877_i: ATP:riboflavin 5'-phosphotransferase | H(+) + flavin mononucleotide + ADP ⇌ riboflavin + ATP | intracellular | 2.7.1.26 | AMED_2515 or AMED_6322 or MetaCyc_GCZN_2511_MONOMER or MetaCyc_GCZN_6270_MONOMER | -
MNXR4584_i: 6,7-Dimethyl-8-(1-D-ribityl)lumazine:6,7-dimethyl-8-(1-D-ribityl)lumazine 2,3-butanediyltransferase | H(+) + riboflavin + 5-amino-6-(D-ribitylamino)uracil ⇌ H(+) + 2 6,7-dimethyl-8-(1-D-ribityl)lumazine | intracellular | 2.5.1.9 | AMED_2772 or MetaCyc_GCZN_2768_MONOMER or MetaCyc_GCZN_2770_MONOMER | -
MNXR55878_i: 5-amino-6-(D-ribitylamino)uracil butanedionetransferase | H(+) + 6,7-dimethyl-8-(1-D-ribityl)lumazine + 2 H2O + phosphate ⇌ H(+) + 1-deoxy-L-glycero-tetrulose 4-phosphate + 5-amino-6-(D-ribitylamino)uracil | intracellular | 2.5.1.78, 2.5.1.9 | AMED_2774 or MetaCyc_GCZN_2770_MONOMER | -
MNXR57281_i: CTP:riboflavin 5'-phosphotransferase | H(+) + CDP + flavin mononucleotide ⇌ riboflavin + CTP(3-) | intracellular | 2.7.1.161 | AMED_2515 or AMED_6322 | -

Genes: AMED_2773, MetaCyc_GCZN_2769_MONOMER, MetaCyc_GCZN_9019_MONOMER, AMED_2515, AMED_6322, MetaCyc_GCZN_2511_MONOMER, AMED_5943, MetaCyc_GCZN_6270_MONOMER, AMED_3340, AMED_5256, AMED_8347, MetaCyc_GCZN_3328_MONOMER, MetaCyc_GCZN_5223_MONOMER, MetaCyc_GCZN_8274_MONOMER, AMED_7071, MetaCyc_GCZN_2673_MONOMER, MetaCyc_GCZN_7012_MONOMER, MetaCyc_GCZN_7570_MONOMER, AMED_2774, MetaCyc_GCZN_2770_MONOMER, AMED_2772, MetaCyc_GCZN_2768_MONOMER, AMED_1301, AMED_8872, MetaCyc_GCZN_1309_MONOMER, MetaCyc_GCZN_2990_MONOMER, MetaCyc_GCZN_3005_MONOMER, MetaCyc_GCZN_5533_MONOMER, MetaCyc_GCZN_8196_MONOMER, MetaCyc_GCZN_8798_MONOMER, MetaCyc_GCZN_8985_MONOMER, AMED_7059